One subsystem of output_orthofinder_from_ec042 (PaulineGHG/aucomana), a genome-scale metabolic model of an organism or community that the file does not name: 3 reactions and 5 genes.

1. ureidoglycolate dehydrogenase
   (S)-ureidoglycolate + NAD(P)+ → N-carbamoyl-2-oxoglycine + NAD(P)H + H+  (cytosol)
   Genes: UTI89_C0545

2. carbamate kinase
   carbamate + ATP ⇌ carbamoyl phosphate + ADP  (cytosol)
   Genes: (UTI89_C0037) or (UTI89_C0549) or (UTI89_C3259) or (UTI89_C0036)

3. ureidoglycolate dehydrogenase
   (S)-ureidoglycolate + NAD+ → N-carbamoyl-2-oxoglycine + NADH + H+  (cytosol)
   Genes: UTI89_C0545

Genes: UTI89_C0545, UTI89_C0037, UTI89_C0549, UTI89_C3259, UTI89_C0036

Subsystem: allantoin degradation IV (anaerobic)